Glycerophospholipid metabolism in Firmicutes bacterium CAG:110
Subsystem of 1263000.0 (lanl/friendlyNets), a genome-scale metabolic model of Firmicutes bacterium CAG:110. It holds 6 reactions and 5 genes.
The model file names no subsystems; reactions are grouped by the subsystem or pathway that their identifiers have in BiGG, VMH, KEGG or MetaCyc, so a group may be only a fragment of its pathway.

reaction | equation | compartment | EC | gene rule | PMID
sn-Glycero-3-phosphocholine glycerophosphohydrolase | Glycerophosphocholine + H2O -> Choline + H+ + Glycerol-3-phosphate | cytosol | 3.1.4.2, 3.1.4.46 | CCX89957.1 | -
sn-Glycerol-3-phosphate:NADP+ 2-oxidoreductase | NADP + Glycerol-3-phosphate <-> Glycerone-phosphate + NADPH + H+ | cytosol | 1.1.1.94 | CCX93437.1 | -
sn-Glycerol-3-phosphate:NAD+ 2-oxidoreductase | NAD + Glycerol-3-phosphate <-> NADH + H+ + Glycerone-phosphate | cytosol | 1.1.1.8, 1.1.1.94 | CCX93437.1 | -
CDPglycerol phosphoglycerohydrolase | CMP + 2 H+ + Glycerol-3-phosphate -> H2O + CDPglycerol | cytosol | 3.6.1.16 | - | -
sn-Glycero-3-phosphoethanolamine glycerophosphohydrolase | H2O + Glycerophosphoethanolamine -> H+ + Glycerol-3-phosphate + Aminoethanol | cytosol | 3.1.4.2, 3.1.4.46 | CCX89957.1 | -
ethanolamine ammonia-lyase (acetaldehyde-forming) | Aminoethanol -> Acetaldehyde + NH3 | cytosol | 4.3.1.7 | CCX90752.1 or CCX90748.1 or CCX90753.1 | -

Genes: CCX90752.1, CCX90748.1, CCX90753.1, CCX93437.1, CCX89957.1